Shewanella frigidimarina NCIMB 400 SEED model (ModelSEED/ProjectNotebooks): Pyruvate metabolism I: anaplerotic reactions, PEP
Organism: Shewanella frigidimarina NCIMB 400
6 reactions and 8 genes.

1. Oxaloacetate carboxy-lyase (rxn00162), EC 4.1.1.3
   Oxaloacetate + H+ => CO2 + Pyruvate  (cytosol)
   Genes: peg.1015 and peg.1016 and peg.1017

2. ATP:pyruvate O2-phosphotransferase (rxn00148), EC 2.7.1.40
   ATP + Pyruvate <=> ADP + Phosphoenolpyruvate  (cytosol)
   Genes: peg.1828

3. ATP:pyruvate,water phosphotransferase (rxn00147), EC 2.7.9.2
   H2O + ATP + Pyruvate => Phosphate + AMP + Phosphoenolpyruvate + H+  (cytosol)
   Genes: peg.2219

4. (S)-Malate:NADP+ oxidoreductase(oxaloacetate-decarboxylating) (rxn00159), EC 1.1.1.38
   NAD + L-Malate => NADH + CO2 + Pyruvate  (cytosol)
   Genes: peg.792

5. (S)-Malate:NADP+ oxidoreductase(oxaloacetate-decarboxylating) (rxn00161), EC 1.1.1.38
   NADP + L-Malate => NADPH + CO2 + Pyruvate  (cytosol)
   Genes: peg.3580

6. ATP:oxaloacetate carboxy-lyase (transphosphorylating) (rxn00247), EC 4.1.1.49
   ATP + Oxaloacetate + H+ => ADP + CO2 + Phosphoenolpyruvate  (cytosol)
   Genes: peg.102